784.27 (emmamglass/Bacterial_Pathogens_GENRE_Database): genome-scale metabolic model of Orientia tsutsugamushi
File 784.27.sbml in the GitHub repository emmamglass/Bacterial_Pathogens_GENRE_Database.

The model has 651 reactions, 761 metabolites and 285 genes. Metabolites by compartment: cytosol 716, extracellular 45.
The model file names no subsystems; reactions are grouped by the subsystem or pathway that their identifiers have in BiGG, VMH, KEGG or MetaCyc, so a group may be only a fragment of its pathway.

Subsystems (reactions, genes):
- Reactions with no subsystem: 131, 51
- Exchange and demand reactions: 46, 0
- Fatty acid biosynthesis: 43, 5
- Purine metabolism: 42, 52
- Transport: 41, 0
- Pyrimidine metabolism: 31, 33
- Porphyrin and chlorophyll metabolism: 25, 22
- Aminoacyl-tRNA biosynthesis: 21, 23
- Metabolism of xenobiotics by cytochrome P450: 20, 2
- Ubiquinone and other terpenoid-quinone biosynthesis: 17, 9
- Citrate cycle (TCA cycle): 12, 15
- Glycine, serine and threonine metabolism: 11, 10
- Glycerophospholipid metabolism: 11, 8
- Tyrosine metabolism: 9, 3
- Cysteine and methionine metabolism: 8, 7
- Alanine, aspartate and glutamate metabolism: 7, 5
- Glycolysis / Gluconeogenesis: 7, 8
- Selenocompound metabolism: 7, 11
- Peptidoglycan biosynthesis: 7, 8
- Arginine and proline metabolism: 7, 5
- Drug metabolism - cytochrome P450: 7, 3
- One carbon pool by folate: 6, 5
- Lysine biosynthesis: 6, 6
- Nicotinate and nicotinamide metabolism: 6, 4
- Tryptophan metabolism: 6, 3
- Amino sugar and nucleotide sugar metabolism: 5, 3
- Vitamin B6 metabolism: 5, 2
- Glycerolipid metabolism: 5, 4
- Valine, leucine and isoleucine degradation: 4, 7
- Terpenoid backbone biosynthesis: 4, 3
- Nitrogen metabolism: 4, 4
- Phenylalanine metabolism: 4, 4
- Methane metabolism: 3, 3
- Riboflavin metabolism: 3, 1
- Pentose phosphate pathway: 3, 3
- Glutathione metabolism: 3, 3
- Thiamine metabolism: 3, 2
- Histidine metabolism: 3, 1
- Aminobenzoate degradation: 3, 4
- Pyruvate metabolism: 3, 3
- Folate biosynthesis: 3, 1
- Inositol phosphate metabolism: 3, 1
- Phenylalanine, tyrosine and tryptophan biosynthesis: 2, 1
- Fatty Acid Degradation: 2, 2
- D-Glutamine and D-glutamate metabolism: 2, 2
- Naphthalene degradation: 2, 1
- Pantothenate and CoA biosynthesis: 2, 2
- Starch and sucrose metabolism: 2, 1
- Glyoxylate and dicarboxylate metabolism: 2, 3
- Phenylpropanoid biosynthesis: 2, 1
- Lipoic acid metabolism: 2, 2
- Lysine degradation: 2, 2
- Novobiocin biosynthesis: 2, 0
- Sulfur metabolism: 2, 0
- Ether lipid metabolism: 1, 2
- molybdenum cofactor biosynthesis: 1, 2
- D-Alanine metabolism: 1, 2
- gallate degradation II: 1, 1
- Benzoate degradation: 1, 1
- Chloroalkane and chloroalkene degradation: 1, 1
- Retinol metabolism: 1, 1
- Biotin metabolism: 1, 1
- Biosynthesis of unsaturated fatty acids: 1, 1
- pyruvate fermentation to acetate and lactate I: 1, 3
- Fructose and mannose metabolism: 1, 1
- Styrene degradation: 1, 1
- Lipopolysaccharide biosynthesis: 1, 1
- Zeatin biosynthesis: 1, 1
- C5-Branched dibasic acid metabolism: 1, 2
- Streptomycin biosynthesis: 1, 1
- Nitrotoluene degradation: 1, 1
- superpathway of cytosolic glycolysis (plants), pyruvate dehydrogenase and TCA cycle: 1, 3
- Pentose and glucuronate interconversions: 1, 1
- superpathway of seleno-compound metabolism: 1, 1
- superpathway of fatty acid biosynthesis II (plant): 1, 0
- stearate biosynthesis III (fungi): 1, 0
- L-phenylalanine degradation III: 1, 0
- phosalacine biosynthesis: 1, 0
- superpathway of coenzyme A biosynthesis III (mammals): 1, 0
- nitrogen fixation I (ferredoxin): 1, 0
- holomycin biosynthesis: 1, 0
- archaetidylserine and archaetidylethanolamine biosynthesis: 1, 0
- phosphinothricin tripeptide biosynthesis: 1, 0
- lovastatin biosynthesis: 1, 0
- L-tyrosine degradation III: 1, 0
- superpathway of chorismate metabolism: 1, 0

Biomass reaction Biomass Reaction: 0.4 Protein biosynthesis + 0.15 RNA transcription + 0.05 DNA replication + 0.05 Lipid + 0.2 Cofactor Pool + 20 H2O + 20 ATP => Biomass + 20 ADP + 20 Phosphate